Glutamate metabolism in an organism or community that the file does not name
Subsystem of SRR9206389.asm1 (Gibbons-Lab/2021_microbiome_course_data), a genome-scale metabolic model of an organism or community that the file does not name. It holds 8 reactions and 13 genes.
The model file names no subsystems; reactions are grouped by the subsystem or pathway that their identifiers have in BiGG, VMH, KEGG or MetaCyc, so a group may be only a fragment of its pathway.

- L-Glutamine + H2O → L-Glutamate + Ammonium in the periplasm. Glutaminase (EC 1.4.1.13, 1.4.7.1, 3.5.1.2, 3.5.1.38, 4.3.3.6, 6.3.4.2, 6.3.5.2, 6.3.5.4, 6.3.5.5), encoded by k141_52_88 or k141_87_124. Rhea 15889, 15890; KEGG R00256; MetaNetX MNXR100030.
- ATP + L-Glutamate + Ammonium → ADP + L-Glutamine + H+ + Phosphate in the cytosol. Glutamine synthetase (EC 6.3.1.2), encoded by k141_44_10. Rhea 16169, 16170; KEGG R00253; MetaNetX MNXR100024.
- L-Glutamine + H2O → L-Glutamate + Ammonium in the cytosol. Glutaminase (EC 1.4.1.13, 1.4.7.1, 3.5.1.2, 3.5.1.38, 4.3.3.6, 6.3.4.2, 6.3.5.2, 6.3.5.4, 6.3.5.5), encoded by k141_44_2 or k141_52_63 or k141_52_64 or k141_58_17 or k141_58_53 or k141_66_47 or k141_87_124. Rhea 15889, 15890; KEGG R00256; MetaNetX MNXR100030.
- L-Glutamate + H+ → 4-Aminobutanoate + CO2 in the cytosol. Glutamate Decarboxylase (EC 4.1.1.15), encoded by k141_36_102 or k141_66_46. Rhea 17785, 17786; KEGG R00261; MetaNetX MNXR95942.
- L-Glutamate + H2O + Nicotinamide adenine dinucleotide ⇌ 2-Oxoglutarate + H+ + Nicotinamide adenine dinucleotide - reduced + Ammonium in the cytosol. Glutamate dehydrogenase  NAD (EC 1.4.1.2, 1.4.1.3, 1.4.1.4), encoded by k141_69_76. Rhea 15133, 15134; KEGG R00243; MetaNetX MNXR100085.
- L-Glutamate + H2O + Nicotinamide adenine dinucleotide phosphate ⇌ 2-Oxoglutarate + H+ + Nicotinamide adenine dinucleotide phosphate - reduced + Ammonium in the cytosol. Glutamate dehydrogenase (NADP) (EC 1.4.1.13, 1.4.1.3, 1.4.1.4), encoded by k141_58_53 or k141_69_76. Rhea 11612, 11613; KEGG R00248; MetaNetX MNXR100086.
- 2-Oxoglutarate + L-Glutamine + H+ + Nicotinamide adenine dinucleotide - reduced → 2 L-Glutamate + Nicotinamide adenine dinucleotide in the cytosol. Glutamate synthase  NADH2 (EC 1.4.1.14), encoded by k141_58_53 or k141_89_51. Rhea 13753, 13754; KEGG R00093; MetaNetX MNXR100289.
- 2-Oxoglutarate + L-Glutamine + H+ + Nicotinamide adenine dinucleotide phosphate - reduced → 2 L-Glutamate + Nicotinamide adenine dinucleotide phosphate in the cytosol. Glutamate synthase (NADPH) (EC 1.4.1.13), encoded by k141_58_53 or k141_89_51. Rhea 15501, 15502; KEGG R00114; MetaNetX MNXR100291.